A KEGG organism pathway
Organism: kgo
Derived from the reference map by orthology, which does not show that the pathway is active here.

Reaction sequence 1:
1. Oxaloacetate => Phosphoenolpyruvate. ATP + Oxaloacetate <=> ADP + Phosphoenolpyruvate + CO2 (R00341, EC 4.1.1.49). Catalysed by phosphoenolpyruvate carboxykinase (ATP): pckA (CEW81_01895).
2. Phosphoenolpyruvate <=> 2-Phospho-D-glycerate. 2-Phospho-D-glycerate <=> Phosphoenolpyruvate + H2O (R00658, EC 4.2.1.11). Catalysed by enolase 1/2/3: CEW81_05050.
3. 2-Phospho-D-glycerate <=> 3-Phospho-D-glycerate (R01518, EC 5.4.2.11). Catalysed by 2,3-bisphosphoglycerate-dependent phosphoglycerate mutase: gpmA (CEW81_17215).
4. 3-Phospho-D-glycerate <=> 3-Phospho-D-glyceroyl phosphate. ATP + 3-Phospho-D-glycerate <=> ADP + 3-Phospho-D-glyceroyl phosphate (R01512, EC 2.7.2.3). Catalysed by phosphoglycerate kinase: pgk (CEW81_04230).
5. 3-Phospho-D-glyceroyl phosphate <=> D-Glyceraldehyde 3-phosphate. D-Glyceraldehyde 3-phosphate + Orthophosphate + NAD+ <=> 3-Phospho-D-glyceroyl phosphate + NADH + H+ (R01061, EC 1.2.1.12). Catalysed by glyceraldehyde 3-phosphate dehydrogenase (phosphorylating): gap (CEW81_14375).
6. D-Glyceraldehyde 3-phosphate <=> Glycerone phosphate (R01015, EC 5.3.1.1). Catalysed by triosephosphate isomerase (TIM): CEW81_00755.
7. Glycerone phosphate + D-Glyceraldehyde 3-phosphate <=> D-Fructose 1,6-bisphosphate. D-Fructose 1,6-bisphosphate <=> Glycerone phosphate + D-Glyceraldehyde 3-phosphate (R01068, EC 4.1.2.13). Catalysed by fructose-bisphosphate aldolase, class I: CEW81_08565.
8. D-Fructose 1,6-bisphosphate => D-Fructose 6-phosphate. D-Fructose 1,6-bisphosphate + H2O <=> D-Fructose 6-phosphate + Orthophosphate (R00762, EC 3.1.3.11). Catalysed by fructose-1,6-bisphosphatase I: CEW81_22140.

Reaction sequence 2 (genes listed for only part of it):
1. alpha-D-Glucose => alpha-D-Glucose 6-phosphate. ATP + alpha-D-Glucose <=> ADP + alpha-D-Glucose 6-phosphate (R01786, EC 2.7.1.2). Catalysed by glucokinase: CEW81_07065.
2. alpha-D-Glucose 6-phosphate <=> D-Fructose 6-phosphate. Reaction R13199. No gene is listed for this step.
3. D-Fructose 6-phosphate => D-Fructose 1,6-bisphosphate. Reaction R00756 or R05805. No gene is listed for this step.
4. D-Fructose 1,6-bisphosphate <=> Glycerone phosphate + D-Glyceraldehyde 3-phosphate. Reaction R01068 (CEW81_08565), as in step 7 of reaction sequence 1.
5. Glycerone phosphate <=> D-Glyceraldehyde 3-phosphate. Reaction R01015 (CEW81_00755), as in step 6 of reaction sequence 1.
6. D-Glyceraldehyde 3-phosphate <=> 3-Phospho-D-glyceroyl phosphate. Reaction R01061 (gap), as in step 5 of reaction sequence 1.
7. 3-Phospho-D-glyceroyl phosphate <=> 3-Phospho-D-glycerate. Reaction R01512 (pgk), as in step 4 of reaction sequence 1.
8. 3-Phospho-D-glycerate <=> 2-Phospho-D-glycerate. Reaction R01518 (gpmA), as in step 3 of reaction sequence 1.
9. 2-Phospho-D-glycerate <=> Phosphoenolpyruvate. Reaction R00658 (CEW81_05050), as in step 2 of reaction sequence 1.
10. Phosphoenolpyruvate => Pyruvate. ATP + Pyruvate <=> ADP + Phosphoenolpyruvate (R00200, EC 2.7.1.40). Catalysed by pyruvate kinase: CEW81_13460.

Further reactions:
Pyruvate <=> Acetyl-CoA. 2 Reduced ferredoxin + Acetyl-CoA + CO2 + 2 H+ <=> 2 Oxidized ferredoxin + Pyruvate + CoA (R01196, EC 1.2.7.1). Catalysed by pyruvate-ferredoxin/flavodoxin oxidoreductase: nifJ (CEW81_13380).
Enzyme N6-(dihydrolipoyl)lysine <=> Enzyme N6-(lipoyl)lysine. Enzyme N6-(dihydrolipoyl)lysine + NAD+ <=> Enzyme N6-(lipoyl)lysine + NADH + H+ (R07618, EC 1.8.1.4). Catalysed by dihydrolipoyl dehydrogenase: lpdA (CEW81_20475).
alpha-D-Glucose <=> beta-D-Glucose (R01602, EC 5.1.3.3). Catalysed by aldose 1-epimerase: galM (CEW81_17210).
beta-D-Glucose => beta-D-Glucose 6-phosphate. ATP + beta-D-Glucose <=> ADP + beta-D-Glucose 6-phosphate (R01600, EC 2.7.1.2). Catalysed by glucokinase: CEW81_07065.
alpha-D-Glucose 6-phosphate <=> beta-D-Glucose 6-phosphate (R02739, EC 5.1.3.15). Catalysed by glucose-6-phosphate 1-epimerase: CEW81_14380.
(S)-Lactate <=> Pyruvate. (S)-Lactate + NAD+ <=> Pyruvate + NADH + H+ (R00703, EC 1.1.1.27). Catalysed by L-lactate dehydrogenase: CEW81_12010.
Ethanol <=> Acetaldehyde. Ethanol + NAD+ <=> Acetaldehyde + NADH + H+ (R00754, EC 1.1.1.1). Catalysed by alcohol dehydrogenase, propanol-preferring: CEW81_12360.
D-Glucose => alpha-D-Glucose 6-phosphate. Protein N(pi)-phospho-L-histidine + D-Glucose <=> Protein histidine + alpha-D-Glucose 6-phosphate (R02738, EC 2.7.1.199). Catalysed by sugar PTS system EIIA component: CEW81_06890.
Salicin => Salicin 6-phosphate. Protein N(pi)-phospho-L-histidine + Salicin <=> Protein histidine + Salicin 6-phosphate (R04394, EC 2.7.1.-). Catalysed by beta-glucoside (arbutin/salicin/cellobiose) PTS system EIICB component: CEW81_05255; sugar PTS system EIIA component: CEW81_06890.
Salicin 6-phosphate => beta-D-Glucose 6-phosphate. Salicin 6-phosphate + H2O <=> Salicyl alcohol + beta-D-Glucose 6-phosphate (R05134, EC 3.2.1.86). Catalysed by 6-phospho-beta-glucosidase: CEW81_22740; 6-phospho-beta-glucosidase: CEW81_04330, CEW81_08390.
Arbutin => Arbutin 6-phosphate. Protein N(pi)-phospho-L-histidine + Arbutin <=> Protein histidine + Arbutin 6-phosphate (R05132, EC 2.7.1.-). Catalysed by beta-glucoside (arbutin/salicin/cellobiose) PTS system EIICB component: CEW81_05255; sugar PTS system EIIA component: CEW81_06890.
Arbutin 6-phosphate => beta-D-Glucose 6-phosphate. Arbutin 6-phosphate + H2O <=> Hydroquinone + beta-D-Glucose 6-phosphate (R05133, EC 3.2.1.86). Catalysed by 6-phospho-beta-glucosidase: CEW81_22740; 6-phospho-beta-glucosidase: CEW81_04330, CEW81_08390.

Compounds on the reference map, across all species:
Pyruvate; Acetyl-CoA; D-Glucose; Acetate; Oxaloacetate; Thiamin diphosphate; Phosphoenolpyruvate; Acetaldehyde; D-Fructose 6-phosphate; D-Glucose 1-phosphate; Glycerone phosphate; D-Glyceraldehyde 3-phosphate; (S)-Lactate; 3-Phospho-D-glycerate; beta-D-Glucose; 3-Phospho-D-glyceroyl phosphate; alpha-D-Glucose; D-Fructose 1,6-bisphosphate; Ethanol; 2-Phospho-D-glycerate; alpha-D-Glucose 6-phosphate; 2,3-Bisphospho-D-glycerate; beta-D-Glucose 6-phosphate; Salicin; 2-(alpha-Hydroxyethyl)thiamine diphosphate; Arbutin; Arbutin 6-phosphate; Salicin 6-phosphate; Enzyme N6-(lipoyl)lysine; Enzyme N6-(dihydrolipoyl)lysine; [Dihydrolipoyllysine-residue acetyltransferase] S-acetyldihydrolipoyllysine

This pathway is Glycolysis / Gluconeogenesis - kgo.
KEGG pathway kgo00010
Class: Metabolism > Carbohydrate metabolism

Glycolysis is the process of converting glucose into pyruvate and generating small amounts of ATP (energy) and NADH (reducing power). It is a central pathway that produces important precursor metabolites: six-carbon compounds of glucose-6P and fructose-6P and three-carbon compounds of glycerone-P, glyceraldehyde-3P, glycerate-3P, phosphoenolpyruvate, and pyruvate. Acetyl-CoA, another important precursor metabolite, is produced by oxidative decarboxylation of pyruvate. When the enzyme genes of this pathway are examined in completely sequenced genomes, the reaction steps of three-carbon compounds from glycerone-P to pyruvate form a conserved core module, which is found in almost all organisms and which sometimes contains operon structures in bacterial genomes. Gluconeogenesis is a synthesis pathway of glucose from noncarbohydrate precursors. It is essentially a reversal of glycolysis with minor variations of alternative paths.

Modules complete in this genome:
Glycolysis, core module involving three-carbon compounds (M00002)
Gluconeogenesis, oxaloacetate => fructose-6P (M00003)
Pyruvate oxidation, pyruvate => acetyl-CoA (M00307)

Related pathways:
Citrate cycle (TCA cycle); Pentose phosphate pathway; Starch and sucrose metabolism; Pyruvate metabolism; Propanoate metabolism; Carbon fixation by Calvin cycle
